Nucleotide Salvage Pathway in an organism or community that the file does not name
Subsystem of MegaModel for ASV01125;seqs=10675;samples=14 from 1 members (ModelSEED/MicrobiomeNotebooks), a genome-scale metabolic model of an organism or community that the file does not name. It holds 53 reactions and 25 genes.
The model file names no subsystems; reactions are grouped by the subsystem or pathway that their identifiers have in BiGG, VMH, KEGG or MetaCyc, so a group may be only a fragment of its pathway.

1. Adenylate Kinase, EC 2.7.4.3
   AMP + ATP ⇌ 2 ADP  (cytosol)
   Genes: CKV72_RS11050

2. Adenylate Cyclase, EC 4.6.1.1
   ATP → 3,5-cyclic AMP(1-) + Diphosphate  (cytosol)
   Genes: CKV72_RS00965 or CKV72_RS00965

3. ADPribose Diphosphatase, EC 3.6.1.13
   ADPribose + H2O → alpha-D-Ribose 5-phosphate + AMP + 2 H+  (cytosol)
   Genes: CKV72_RS04105

4. Cytidylate Kinase (CMP), EC 2.7.4.14, 2.7.4.25
   ATP + CMP ⇌ CDP + ADP  (cytosol)
   Genes: CKV72_RS05440

5. Cytidylate Kinase (dCMP), EC 2.7.4.13, 2.7.4.14, 2.7.4.25
   dCMP + ATP ⇌ dCDP + ADP  (cytosol)
   Genes: CKV72_RS05440

6. Deoxyguanylate Kinase (dGMP:ATP), EC 2.7.4.12, 2.7.4.13, 2.7.4.8
   dGMP + ATP ⇌ dGDP + ADP  (cytosol)
   Genes: CKV72_RS04910 or CKV72_RS01755

7. Nucleoside-Diphosphate Kinase (ATP:GDP), EC 2.7.4.6
   ATP + GDP ⇌ ADP + GTP  (cytosol)

8. Nucleoside-Diphosphate Kinase (ATP:UDP), EC 2.7.4.6
   ATP + UDP ⇌ ADP + UTP  (cytosol)

9. ribonucleoside-triphosphate reductase (UTP), EC 1.17.4.2
   Reduced thioredoxin + UTP → dUTP + H2O + Oxidized thioredoxin  (cytosol)
   Genes: CKV72_RS00545

10. DUTP Diphosphatase, EC 3.6.1.-, 3.6.1.23, 3.6.1.9
   dUTP + H2O → dUMP + H+ + Diphosphate  (cytosol)
   Genes: CKV72_RS04880

11. 5-Nucleotidase (dUMP), EC 3.1.3.5, 3.1.3.89
   dUMP + H2O → Deoxyuridine + phosphate  (cytosol)
   Genes: CKV72_RS08425 or CKV72_RS11740

12. Deoxyuridine Kinase (ATP:Deoxyuridine), EC 2.7.1.145, 2.7.1.21
   ATP + Deoxyuridine → ADP + dUMP + H+  (cytosol)
   Genes: CKV72_RS00745

13. Deoxyuridine Phosphorylase, EC 2.4.2.1, 2.4.2.2, 2.4.2.3, 2.4.2.4
   Deoxyuridine + phosphate ⇌ 2-Deoxy-D-ribose 1-phosphate + uracil  (cytosol)
   Genes: CKV72_RS06420 or CKV72_RS06015 or CKV72_RS08430

14. Purine-Nucleoside Phosphorylase (Deoxyadenosine), EC 2.4.2.1
   2-deoxyadenosine + phosphate ⇌ 2-Deoxy-D-ribose 1-phosphate + Adenine  (cytosol)
   Genes: CKV72_RS06420 or CKV72_RS06015

15. Purine-Nucleoside Phosphorylase (Deoxyguanosine), EC 2.4.2.1, 2.4.2.4
   Deoxyguanosine + phosphate ⇌ 2-Deoxy-D-ribose 1-phosphate + Guanine  (cytosol)
   Genes: CKV72_RS06015 or CKV72_RS06420

16. Purine-Nucleoside Phosphorylase (Deoxyinosine), EC 2.4.2.1, 2.4.2.4
   Deoxyinosine + phosphate ⇌ 2-Deoxy-D-ribose 1-phosphate + Hypoxanthine  (cytosol)
   Genes: CKV72_RS06015 or CKV72_RS06420

17. Hypoxanthine Phosphoribosyltransferase (Hypoxanthine), EC 2.4.2.8
   Hypoxanthine + 5-Phospho-alpha-D-ribose 1-diphosphate → IMP + Diphosphate  (cytosol)
   Genes: CKV72_RS09230 or CKV72_RS11445

18. 5-Nucleotidase (IMP), EC 3.1.3.5, 3.1.3.99
   H2O + IMP → Inosine + phosphate  (cytosol)
   Genes: CKV72_RS08425

19. Inosine hydrolase, EC 3.2.2.8
   Inosine + H2O → Hypoxanthine + D-ribose  (cytosol)
   Genes: CKV72_RS02290

20. Purine-Nucleoside Phosphorylase (Inosine), EC 2.4.2.1, 2.4.2.15
   Inosine + phosphate ⇌ Hypoxanthine + alpha-D-Ribose 1-phosphate  (cytosol)
   Genes: CKV72_RS06420 or CKV72_RS06015

21. Purine-Nucleoside Phosphorylase (Adenosine), EC 2.4.2.1
   Adenosine + phosphate ⇌ Adenine + alpha-D-Ribose 1-phosphate  (cytosol)
   Genes: CKV72_RS06420 or CKV72_RS06015

22. Adenine Phosphoribosyltransferase, EC 2.4.2.7, 2.4.2.8
   5-Phospho-alpha-D-ribose 1-diphosphate + Adenine → AMP + Diphosphate  (cytosol)
   Genes: CKV72_RS09115

23. Purine-Nucleoside Phosphorylase (Guanosine), EC 2.4.2.1, 2.4.2.15
   Guanosine + phosphate ⇌ Guanine + alpha-D-Ribose 1-phosphate  (cytosol)
   Genes: CKV72_RS06420 or CKV72_RS06015

24. Guanine Phosphoribosyltransferase, EC 2.4.2.22, 2.4.2.7, 2.4.2.8
   Guanine + 5-Phospho-alpha-D-ribose 1-diphosphate → GMP + Diphosphate  (cytosol)
   Genes: CKV72_RS09230 or CKV72_RS11445

25. Guanylate Kinase (GMP:ATP), EC 2.7.4.8
   ATP + GMP ⇌ ADP + GDP  (cytosol)
   Genes: CKV72_RS01755 or CKV72_RS04910

26. 5-Nucleotidase (GMP), EC 3.1.3.5
   GMP + H2O → Guanosine + phosphate  (cytosol)
   Genes: CKV72_RS08425

27. Purine-Nucleoside Phosphorylase (Xanthosine), EC 2.4.2.-, 2.4.2.1
   phosphate + xanthosine ⇌ Xanthine + alpha-D-Ribose 1-phosphate  (cytosol)
   Genes: CKV72_RS06015 or CKV72_RS06420

28. Pyrimidine-Nucleoside Phosphorylase (Uracil), EC 2.4.2.2, 2.4.2.3
   phosphate + Uridine ⇌ alpha-D-Ribose 1-phosphate + uracil  (cytosol)
   Genes: CKV72_RS08430

29. uracil phosphoribosyltransferase, EC 2.4.2.9
   5-Phospho-alpha-D-ribose 1-diphosphate + uracil → Diphosphate + UMP  (cytosol)
   Genes: (CKV72_RS00790 or CKV72_RS06665) and CKV72_RS06665

30. 5-Nucleotidase (UMP), EC 3.1.3.5
   H2O + UMP → phosphate + Uridine  (cytosol)
   Genes: CKV72_RS08425

31. Uridine Kinase (ATP:Uridine), EC 2.7.1.213, 2.7.1.48
   ATP + Uridine → ADP + H+ + UMP  (cytosol)
   Genes: CKV72_RS04245

32. UMP Kinase, EC 2.7.4.14, 2.7.4.22, 2.7.4.4
   ATP + UMP ⇌ ADP + UDP  (cytosol)

33. uridine kinase (GTP:Uridine), EC 2.7.1.48
   GTP + Uridine → GDP + H+ + UMP  (cytosol)
   Genes: CKV72_RS04245

34. Nicotinate-Nucleotide Adenylyltransferase, EC 2.7.7.1, 2.7.7.18
   ATP + H+ + Nicotinate D-ribonucleotide → Deamino-NAD+ + Diphosphate  (cytosol)
   Genes: CKV72_RS08785

35. 5-Nucleotidase (XMP), EC 3.1.3.5
   H2O + Xanthosine 5-phosphate → xanthosine + phosphate  (cytosol)
   Genes: CKV72_RS08425

36. Xanthosine hydrolase, EC 3.2.2.8
   H2O + xanthosine → D-ribose + Xanthine  (cytosol)
   Genes: CKV72_RS02290

37. 5-Nucleotidase (dCMP), EC 3.1.3.5, 3.1.3.89
   dCMP + H2O → Deoxycytidine + phosphate  (cytosol)
   Genes: CKV72_RS08425

38. Deoxycytidine Deaminase, EC 3.5.4.5
   Deoxycytidine + H2O + H+ → Deoxyuridine + Ammonium  (cytosol)
   Genes: CKV72_RS08620

39. 5-Nucleotidase (CMP), EC 3.1.3.5, 3.1.3.91
   CMP + H2O → Cytidine + phosphate  (cytosol)
   Genes: CKV72_RS08425

40. Cytidine Deaminase, EC 3.5.4.5
   Cytidine + H2O + H+ → Uridine + Ammonium  (cytosol)
   Genes: CKV72_RS08620

41. ATPcytidine 5-Phosphotransferase, EC 2.7.1.213, 2.7.1.48
   ATP + Cytidine → ADP + CMP + H+  (cytosol)
   Genes: CKV72_RS04245

42. cytidine kinase (GTP), EC 2.7.1.213, 2.7.1.48
   Cytidine + GTP → CMP + GDP + H+  (cytosol)
   Genes: CKV72_RS04245

43. 5-Nucleotidase (dAMP), EC 3.1.3.5, 3.1.3.89
   dAMP(2-) + H2O → 2-deoxyadenosine + phosphate  (cytosol)
   Genes: CKV72_RS08425

44. 5-Nucleotidase (AMP), EC 3.1.3.5
   AMP + H2O → Adenosine + phosphate  (cytosol)
   Genes: CKV72_RS08425

45. 5-Nucleotidase (dGMP), EC 3.1.3.5, 3.1.3.89
   dGMP + H2O → Deoxyguanosine + phosphate  (cytosol)
   Genes: CKV72_RS08425

46. ribonucleoside-triphosphate reductase (ATP), EC 1.17.4.2
   ATP + Reduced thioredoxin → dATP + H2O + Oxidized thioredoxin  (cytosol)
   Genes: CKV72_RS00545

47. ribonucleoside-triphosphate reductase (GTP), EC 1.17.4.2
   GTP + Reduced thioredoxin → dGTP + H2O + Oxidized thioredoxin  (cytosol)
   Genes: CKV72_RS00545

48. Nucleoside triphosphate tripolyhydrolase, EC 3.1.5.1
   dGTP + H2O → Deoxyguanosine + triphosphate(5-)  (cytosol)
   Genes: CKV72_RS08585

49. ribonucleoside-triphosphate reductase (CTP), EC 1.17.4.2
   CTP + Reduced thioredoxin → dCTP + H2O + Oxidized thioredoxin  (cytosol)
   Genes: CKV72_RS00545

50. DTMP Kinase, EC 2.7.4.12, 2.7.4.13, 2.7.4.9
   dTMP + ATP → dTDP + ADP  (cytosol)
   Genes: CKV72_RS00360

51. Nucleoside-Diphosphate Kinase (ATP:dTDP), EC 2.7.4.6
   ATP + dTDP ⇌ ADP + dTTP  (cytosol)

52. 5-Nucleotidase (dTMP), EC 3.1.3.35, 3.1.3.5, 3.1.3.89
   dTMP + H2O → Thymidine + phosphate  (cytosol)
   Genes: CKV72_RS08425

53. Thymidine Kinase (ATP:Thymidine), EC 2.7.1.145, 2.7.1.21
   ATP + Thymidine → ADP + dTMP + H+  (cytosol)
   Genes: CKV72_RS00745